Valine, leucine and isoleucine biosynthesis in Bifidobacterium ruminantium
Subsystem of 78346.15 (emmamglass/ProbioticsAndWomensHealth), a genome-scale metabolic model of Bifidobacterium ruminantium. It holds 17 reactions and 12 genes.
The model file names no subsystems; reactions are grouped by the subsystem or pathway that their identifiers have in BiGG, VMH, KEGG or MetaCyc, so a group may be only a fragment of its pathway.
Identifiers like bad:BAD_0831 are KEGG genes, often of other species, which seem to stand in for this genome's matching genes.

reaction | equation | compartment | EC | gene rule | PMID
Valine--Pyruvate Aminotransferase | L-Valine + Pyruvate <-> 3-Methyl-2-oxobutanoate + L-Alanine | cytosol | 2.6.1.66 | bad:BAD_0831 or bado:BBMN23_1096 | -
2-Isopropylmalate Synthase | H2O + Acetyl-CoA + 3-Methyl-2-oxobutanoate -> CoA + H+ + 2-Isopropylmalate | cytosol | 2.3.3.13, 4.1.3.12 | badl:BADO_0156 | -
Isopropylmalate Isomerase | 2-Isopropylmalate <-> H2O + 2-Isopropylmaleate | cytosol | 4.2.1.33 | bad:BAD_0180 or bad:BAD_0179 | -
Isopropylmalate Isomerase | 3-Isopropylmalate <-> 2-Isopropylmaleate + H2O | cytosol | 4.2.1.33 | bad:BAD_0180 or bad:BAD_0179 | -
(R)-2,3-Dihydroxy-3-methylbutanoate:NADP+ oxidoreductase | NADP + 2,3-Dihydroxy-isovalerate <-> NADPH + H+ + 2-Oxo-3-hydroxyisovalerate | cytosol | 1.1.1.86 | badl:BADO_0070 or badl:BADO_0071 | -
(S)-2-Acetolactate methylmutase | (2S)-2-hydroxy-2-methyl-3-oxobutanoate <-> 2-Oxo-3-hydroxyisovalerate | cytosol | 1.1.1.86, 5.4.99.3 | badl:BADO_0070 or badl:BADO_0071 | -
(R)-2,3-Dihydroxy-3-methylpentanoate:NADP+ oxidoreductase | 2,3-Dihydroxy-3-methylvalerate + NADP <-> NADPH + H+ + (R)-3-Hydroxy-3-methyl-2-oxopentanoate | cytosol | 1.1.1.86 | badl:BADO_0070 or badl:BADO_0071 | -
(S)-2-Aceto-2-hydroxybutanoate:NADP+ oxidoreductase (isomerizing) | 2-Aceto-2-hydroxybutanoate <-> (R)-3-Hydroxy-3-methyl-2-oxopentanoate | cytosol | 1.1.1.86, 5.4.99.3 | badl:BADO_0070 or badl:BADO_0071 | -
(R)-2-Methylmalate Hydro-Lyase | D-Citramalate <-> H2O + Citraconate | cytosol | 4.2.1.35 | bad:BAD_0180 or bad:BAD_0179 | -
2-methylmaleate hydratase | Citraconate + H2O <-> D-erythro-3-Methylmalate | cytosol | - | bad:BAD_0180 or bad:BAD_0179 | -
(2R,3S)-3-methylmalate:NAD+ oxidoreductase | NAD + D-erythro-3-Methylmalate -> NADH + CO2 + 2-Oxobutyrate | cytosol | 1.1.1.85 | bpsc:BBPC_1469 | -
Acetolactate Synthase | Pyruvate + H+ + 2-Oxobutyrate <-> CO2 + 2-Aceto-2-hydroxybutanoate | cytosol | 2.2.1.6 | badl:BADO_0229 or bad:BAD_0220 or bde:BDP_2270 | -
(S)-2-acetolactate pyruvate-lyase (carboxylating) | 2 Pyruvate + H+ -> CO2 + (2S)-2-hydroxy-2-methyl-3-oxobutanoate | cytosol | 2.2.1.6, 4.1.3.18 | badl:BADO_0229 or bad:BAD_0220 or bde:BDP_2270 | -
(R)-2,3-Dihydroxy-3-methylbutanoate:NADP+ oxidoreductase (isomerizing) | (2S)-2-hydroxy-2-methyl-3-oxobutanoate + NADPH + H+ <-> (2R)-2,3-dihydroxy-3-methylbutanoate + NADP | cytosol | 1.1.1.86 | badl:BADO_0070 or badl:BADO_0071 | -
(R)-2,3-Dihydroxy-3-methylbutanoate hydro-lyase | (2R)-2,3-dihydroxy-3-methylbutanoate -> H2O + 3-Methyl-2-oxobutanoate | cytosol | 4.2.1.9 | bad:BAD_0539 | -
Dihydroxy-Acid Dehydratase | 2,3-Dihydroxy-3-methylvalerate -> 3MOP + H2O | cytosol | 4.2.1.9 | bad:BAD_0539 | -
(2R,3S)-3-isopropylmalate:NAD+ oxidoreductase | NAD + 3-Isopropylmalate <-> 2-isopropyl-3-oxosuccinate + NADH + H+ | cytosol | 1.1.1.85 | bpsc:BBPC_1469 | -

Genes: bad:BAD_0831, bado:BBMN23_1096, badl:BADO_0070, badl:BADO_0071, bad:BAD_0180, bad:BAD_0179, badl:BADO_0229, bad:BAD_0220, bde:BDP_2270, bad:BAD_0539, bpsc:BBPC_1469, badl:BADO_0156